B22L (wtscott31/megasphaera-mjr8396c-gem): partial TCA cycle (obligate autotrophs)
Organism: an organism or community that the file does not name
28 reactions and 5 genes.

1. phosphate:oxaloacetate carboxy-lyase (adding phosphate;phosphoenolpyruvate-forming), EC 4.1.1.31
   H2O + CO2 + Phosphoenolpyruvate -> Phosphate + H+ + Oxaloacetate  (cytosol)
   Genes: NZ_CP007443_1_14

2. acetyl-CoA:oxaloacetate C-acetyltransferase (thioester-hydrolysing), EC 2.3.3.3, 2.3.3.16, 2.3.3.1
   H2O + Acetyl-CoA + Oxaloacetate -> H+ + CoA + Citrate  (cytosol)
   Genes: NZ_CP007443_1_481

3. citrate hydroxymutase, EC 4.2.1.3
   Citrate <-> Isocitrate  (cytosol)
   Genes: NZ_CP007443_1_1113

4. Isocitrate:NADP+ oxidoreductase (decarboxylating), EC 1.1.1.42
   NADP + Isocitrate -> CO2 + NADPH + 2-Oxoglutarate  (cytosol)
   Genes: NZ_CP007443_1_832

5. Isocitrate:NADP+ oxidoreductase (decarboxylating), EC 1.1.1.42
   NADP + Isocitrate <-> H+ + NADPH + Oxalosuccinate  (cytosol)
   Genes: NZ_CP007443_1_832

6. oxalosuccinate carboxy-lyase (2-oxoglutarate-forming), EC 1.1.1.42
   H+ + Oxalosuccinate -> CO2 + 2-Oxoglutarate  (cytosol)
   Genes: NZ_CP007443_1_832

7. Isocitrate:NADP+ oxidoreductase, EC 1.1.1.42
   NADP + D-threo-Isocitric acid <-> H+ + NADPH + Oxalosuccinate  (cytosol)
   Genes: NZ_CP007443_1_832

8. Isocitrate:NADP+ oxidoreductase, EC 1.1.1.42
   NADP + D-erythro-Isocitric acid <-> H+ + NADPH + Oxalosuccinate  (cytosol)
   Genes: NZ_CP007443_1_832

9. isocitrate hydro-lyase (cis-aconitate-forming), EC 4.2.1.3
   Isocitrate <-> H2O + cis-Aconitate  (cytosol)
   Genes: NZ_CP007443_1_1113

10. citrate hydro-lyase (cis-aconitate-forming), EC 4.2.1.3
   Citrate <-> H2O + cis-Aconitate  (cytosol)
   Genes: NZ_CP007443_1_1113

11. isocitrate hydro-lyase (cis-aconitate-forming), EC 4.2.1.3
   D-threo-Isocitric acid <-> H2O + cis-Aconitate  (cytosol)
   Genes: NZ_CP007443_1_1113

12. isocitrate hydro-lyase (cis-aconitate-forming), EC 4.2.1.3
   D-erythro-Isocitric acid <-> H2O + cis-Aconitate  (cytosol)
   Genes: NZ_CP007443_1_1113

13. citrate hydroxymutase, EC 4.2.1.3
   Citrate <-> D-threo-Isocitric acid  (cytosol)
   Genes: NZ_CP007443_1_1113

14. Isocitrate:NADP+ oxidoreductase (decarboxylating), EC 1.1.1.42
   NADP + D-threo-Isocitric acid -> CO2 + NADPH + 2-Oxoglutarate  (cytosol)
   Genes: NZ_CP007443_1_832

15. citrate hydroxymutase, EC 4.2.1.3
   Citrate <-> D-erythro-Isocitric acid  (cytosol)
   Genes: NZ_CP007443_1_1113

16. Isocitrate:NADP+ oxidoreductase (decarboxylating), EC 1.1.1.42
   NADP + D-erythro-Isocitric acid -> CO2 + NADPH + 2-Oxoglutarate  (cytosol)
   Genes: NZ_CP007443_1_832

17. (S)-Malate:oxygen oxidoreductase, EC 1.1.5.4
   O2 + L-Malate -> H2O2 + Oxaloacetate  (cytosol)

18. (S)-malate hydro-lyase (fumarate-forming), EC 4.2.1.2
   L-Malate <-> H2O + Fumarate  (cytosol)

19. fumarate reductase, EC 1.3.5.1
   Fumarate + Menaquinol 8 -> Succinate + Menaquinone 8  (cytosol)
   Genes: NZ_CP007443_1_614

20. fumarate reductase complex (i.e. FRD, involved in anaerobic respiration, repressed in aerobic respiration), EC 1.3.5.1
   Succinate + Ubiquinone-8 -> Fumarate + Ubiquinol-8  (cytosol)
   Genes: NZ_CP007443_1_614

21. fumarate reductase, EC 1.3.5.1
   Fumarate + 2-Demethylmenaquinol 8 -> Succinate + 2-Demethylmenaquinone 8  (cytosol)
   Genes: NZ_CP007443_1_614

22. Succinic dehydrogenase, EC 1.3.5.1
   Succinate + Ubiquinone-6 -> Fumarate + Ubiquinol-6  (cytosol)
   Genes: NZ_CP007443_1_614

23. fumarate reductase, EC 1.3.5.1
   Fumarate + Menaquinol6 -> Succinate + Menaquinone6  (cytosol)
   Genes: NZ_CP007443_1_614

24. succinate dehydrogenase (menaquinol 7:0 proton), EC 1.3.5.1
   Fumarate [cytosol] + mql7 [extracellular space] <-> Succinate [cytosol] + Menaquinone 7 [extracellular space]
   Genes: NZ_CP007443_1_614

25. MDH4, EC 1.1.5.4
   L-Malate + Menaquinone6 -> Oxaloacetate + Menaquinol6  (cytosol)

26. succinate dehydrogenase (methylmenaquinol 7: 0proton), EC 1.3.5.1
   Fumarate [cytosol] + methymenaquinol 7 [extracellular space] -> Succinate [cytosol] + methylmenaquinone 7 [extracellular space]
   Genes: NZ_CP007443_1_614

27. Malate dehydrogenase (menaquinone 8 as acceptor), EC 1.1.5.4
   L-Malate + Menaquinone 8 -> Oxaloacetate + Menaquinol 8  (cytosol)

28. FAD-dependent malate dehydrogenase, EC 1.1.5.4
   L-Malate + Ubiquinone-8 -> Oxaloacetate + Ubiquinol-8  (cytosol)

Genes: NZ_CP007443_1_832, NZ_CP007443_1_14, NZ_CP007443_1_481, NZ_CP007443_1_1113, NZ_CP007443_1_614